Lysine degradation in Prevotella sp. Marseille-P4119 (metagenomic species pangenome msp_0651)
Subsystem of Gut microbiome atlas model msp_0651, a genome-scale metabolic model of Prevotella sp. Marseille-P4119 (metagenomic species pangenome msp_0651). It holds 3 reactions.
The model file names no subsystems; reactions are grouped by the subsystem or pathway that their identifiers have in BiGG, VMH, KEGG or MetaCyc, so a group may be only a fragment of its pathway.

1. 4-Trimethylammoniobutanal:NAD+ 1-oxidoreductase (rxn02350), EC 1.2.1.3, 1.2.1.47
   H2O + NAD + 4-Trimethylammoniobutanal -> NADH + 2 H+ + gamma-butyrobetaine  (cytosol)

2. 5,10-Methylenetetrahydrofolate:glycine hydroxymethyltransferase (rxn02351), EC 2.1.2.1, 4.1.2.-
   Glycine + 4-Trimethylammoniobutanal <-> 3-Hydroxy-N6,N6,N6-trimethyl-L-lysine  (cytosol)

3. L-erythro-3,5-diaminohexanoate:NAD+ oxidoreductase (deaminating) (rxn02403), EC 1.4.1.11
   NADH + NH3 + H+ + (S)-5-Amino-3-oxohexanoate -> H2O + NAD + (3S,5S)-3,5-Diaminocaproate  (cytosol)